One subsystem of The Consensus Genome-Scale Metabolic Model of Yeast (hongzhonglu/digital_cell_course), a genome-scale metabolic model of Saccharomyces cerevisiae S288C: 22 reactions and 23 genes.

1. alanyl-tRNA synthetase, EC 6.1.1.7
   ATP + L-alanine + tRNA(Ala) => Ala-tRNA(Ala) + AMP + diphosphate  (cytoplasm)
   Genes: ALA1 [YOR335C]
   Evidence: PMID 7761427

2. arginyl-tRNA synthetase, EC 6.1.1.19
   ATP + L-arginine + tRNA(Arg) => AMP + Arg-tRNA(Arg) + diphosphate  (cytoplasm)
   Genes: YDR341C

3. Asparaginyl-tRNA synthetase, EC 6.1.1.22
   ATP + L-asparagine + tRNA(Asn) => AMP + Asn-tRNA(Asn) + diphosphate  (cytoplasm)
   Genes: DED81 [YHR019C]
   Evidence: PMID 9605503

4. Aspartyl-tRNA synthetase, EC 6.1.1.12
   ATP + L-aspartate + tRNA(Asp) => AMP + Asp-tRNA(Asp) + diphosphate  (cytoplasm)
   Genes: DPS1 [YLL018C]
   Evidence: PMID 3902099

5. cysteinyl-tRNA synthetase, EC 6.1.1.16
   ATP + L-cysteine + tRNA(Cys) => AMP + Cys-tRNA(Cys) + diphosphate  (cytoplasm)
   Genes: CRS1 [YNL247W]
   Evidence: PMID 9523015

6. glutaminyl-tRNA synthetase, EC 6.1.1.18
   ATP + L-glutamine + tRNA(Gln) => AMP + diphosphate + Gln-tRNA(Gln)  (cytoplasm)
   Genes: GLN4 [YOR168W]
   Evidence: PMID 2991203

7. glutamyl-tRNA synthetase, EC 6.1.1.17
   ATP + L-glutamate + tRNA(Glu) => AMP + diphosphate + Glu-tRNA(Glu)  (cytoplasm)
   Genes: GUS1 [YGL245W]

8. glycyl-tRNA synthetase, EC 6.1.1.14
   ATP + L-glycine + tRNA(Gly) => AMP + diphosphate + Gly-tRNA(Gly)  (cytoplasm)
   Genes: GRS1 [YBR121C] or GRS2 [YPR081C]
   Evidence: PMID 10874035

9. histidyl-tRNA synthetase, EC 6.1.1.21
   ATP + L-histidine + tRNA(His) => AMP + diphosphate + His-tRNA(His)  (cytoplasm)
   Genes: HTS1 [YPR033C]
   Evidence: PMID 1459448

10. histidyl-tRNA synthetase, EC 6.1.1.21
   ATP + L-histidine + tRNA(His) => AMP + diphosphate + His-tRNA(His)  (mitochondrion)
   Genes: HTS1 [YPR033C]
   Evidence: PMID 1459448

11. isoleucyl-tRNA synthetase, EC 6.1.1.5
   ATP + L-isoleucine + tRNA(Ile) => AMP + diphosphate + Ile-tRNA(Ile)  (cytoplasm)
   Genes: ILS1 [YBL076C]
   Evidence: PMID 7619074

12. leucyl-tRNA synthetase, EC 6.1.1.4
   ATP + L-leucine + tRNA(Leu) => AMP + diphosphate + Leu-tRNA(Leu)  (cytoplasm)
   Genes: CDC60 [YPL160W]
   Evidence: PMID 9742237

13. lysyl-tRNA synthetase, EC 6.1.1.6
   ATP + L-lysine + tRNA(Lys) => AMP + diphosphate + Lys-tRNA(Lys)  (cytoplasm)
   Genes: KRS1 [YDR037W]
   Evidence: PMID 2903861

14. methionyl-tRNA synthetase, EC 6.1.1.10
   ATP + L-methionine + tRNA(Met) => AMP + diphosphate + Met-tRNA(Met)  (cytoplasm)
   Genes: MES1 [YGR264C]
   Evidence: PMID 6304034

15. phenylalanyl-tRNA synthetase, EC 6.1.1.20
   ATP + L-phenylalanine + tRNA(Phe) => AMP + diphosphate + Phe-tRNA(Phe)  (cytoplasm)
   Genes: FRS2 [YFL022C] and FRS1 [YLR060W]
   Evidence: PMID 3049607

16. prolyl-tRNA synthetase, EC 6.1.1.15
   ATP + L-proline + tRNA(Pro) => AMP + diphosphate + Pro-tRNA(Pro)  (cytoplasm)
   Genes: YHR020W
   Note: model.S(601,719) curated (PR #222)

17. seryl-tRNA synthetase, EC 6.1.1.11
   ATP + L-serine + tRNA(Ser) => AMP + diphosphate + Ser-tRNA(Ser)  (cytoplasm)
   Genes: SES1 [YDR023W] or DIA4 [YHR011W]
   Evidence: PMID 3031581

18. threonyl-tRNA synthetase, EC 6.1.1.3
   ATP + L-threonine + tRNA(Thr) => AMP + diphosphate + Thr-tRNA(Thr)  (cytoplasm)
   Genes: THS1 [YIL078W]
   Evidence: PMID 2995918

19. tryptophanyl-tRNA synthetase, EC 6.1.1.2
   ATP + L-tryptophan + tRNA(Trp) => AMP + diphosphate + Trp-tRNA(Trp)  (cytoplasm)
   Genes: WRS1 [YOL097C]
   Evidence: PMID 9046085

20. tyrosyl-tRNA synthetase, EC 6.1.1.1
   ATP + L-tyrosine + tRNA(Tyr) => AMP + diphosphate + Tyr-tRNA(Tyr)  (cytoplasm)
   Genes: TYS1 [YGR185C]
   Evidence: PMID 8509419

21. valyl-tRNA synthetase, EC 6.1.1.9
   ATP + L-valine + tRNA(Val) => AMP + diphosphate + Val-tRNA(Val)  (cytoplasm)
   Genes: VAS1 [YGR094W]
   Evidence: PMID 3294828

22. valyl-tRNA synthetase, EC 6.1.1.9
   ATP + L-valine + tRNA(Val) => AMP + diphosphate + Val-tRNA(Val)  (mitochondrion)
   Genes: VAS1 [YGR094W]
   Evidence: PMID 3294828

Subsystem: tRNA metabolism